AGORA2 Escherichia coli 174750: Glycerophospholipid metabolism (part 1 of 2)
Organism: Escherichia coli 174750
205 reactions and 73 genes.

1. CDPcholine:1-alkenyl-2-acylglycerol cholinephosphotransferase (AAGCPT)
   1-Alkenyl-2-acylglycerol + CDPcholine <-> Choline plasmalogen + CMP + H+  (cytosol)
   Genes: WP_001308745.1

2. Acetyl-CoA:1-alkyl-sn-glycero-3-phosphate 2-O-acetyltransferase (AGPAT)
   1-alkyl-sn-glycerol 3-phosphate(1-) + Acetyl-CoA + H+ <-> 2-Acetyl-1-alkyl-sn-glycero-3-phosphate + CoA  (cytosol)
   Genes: WP_000989419.1 or EC174750_RS13920

3. 14-methyl-hexa-decanoyl-ACP[acyl-carrier-protein] transferase (AIHPDCOATA), EC 2.3.1.180
   14-methyl-hexa-decanoyl-ACP + CoA <-> acyl carrier protein + fa12coa,Anteiso-C17:0 CoA Anteisoheptadecanoyl-CoA  (cytosol)
   Genes: WP_004015486.1 or EC174750_RS16775
   MetaNetX MNXR53361

4. 2-methylbutanoyl-CoA[acyl-carrier-protein] transferase (2MBCOATA), EC 2.3.1.180
   2-methylbutanoyl-CoA(4-) + acyl carrier protein <-> 2-methylbutanoyl-ACP,2-methylbutyryl-ACP + CoA  (cytosol)
   Genes: WP_004015486.1 or EC174750_RS16775
   MetaNetX MNXR53357

5. 12-methyl-tetra-decanoyl-ACP[acyl-carrier-protein] transferase (AIPDCOATA), EC 2.3.1.180
   12-methyl-tetra-decanoyl-ACP + CoA <-> acyl carrier protein + fa4coa,Anteiso-C15:0 CoA Anteisopentadecanoyl-CoA  (cytosol)
   Genes: WP_004015486.1 or EC174750_RS16775
   MetaNetX MNXR53360

6. 2-methylpropionyl-CoA[acyl-carrier-protein] transferase (IBCOATA), EC 2.3.1.180
   acyl carrier protein + isobutyryl-CoA(4-) <-> 2-methylpropionyl-ACP,isobutyryl-ACP + CoA  (cytosol)
   Genes: WP_004015486.1 or EC174750_RS16775
   MetaNetX MNXR53359

7. 14-methyl-pentadecanoyl-ACP[acyl-carrier-protein] transferase (IHDCOATA), EC 2.3.1.180
   14-methyl-pentadecanoyl-ACP + CoA <-> acyl carrier protein + fa6coa,Iso-C16:0 CoA Isohexadecanoyl-CoA  (cytosol)
   Genes: WP_004015486.1 or EC174750_RS16775
   MetaNetX MNXR53365

8. 15-methyl-hexa-decanoyl-ACP[acyl-carrier-protein] transferase (IHPDCOATA), EC 2.3.1.180
   15-methyl-hexa-decanoyl-ACP + CoA <-> acyl carrier protein + fa11coa, Iso-C17:0 CoA Isoheptadecanoyl-CoA  (cytosol)
   Genes: WP_004015486.1 or EC174750_RS16775
   MetaNetX MNXR53363

9. 13-methyl-tetra-decanoyl-ACP[acyl-carrier-protein] transferase (IPDCOATA), EC 2.3.1.180
   13-methyl-tetra-decanoyl-ACP + CoA <-> acyl carrier protein + fa3coa,Iso-C15:0 CoA Isopentadecanoyl-CoA  (cytosol)
   Genes: WP_004015486.1 or EC174750_RS16775
   MetaNetX MNXR53362

10. 12-methyl-tridecanoyl-ACP[acyl-carrier-protein] transferase (ITDCOATA), EC 2.3.1.180
   12-methyl-tridecanoyl-ACP + CoA <-> acyl carrier protein + fa1coa,Iso-C14:0 CoA Isotetradecanoyl-CoA  (cytosol)
   Genes: WP_004015486.1 or EC174750_RS16775
   MetaNetX MNXR53364

11. 3-methylbutanoyl-CoA[acyl-carrier-protein] transferase (IVCOATA), EC 2.3.1.180
   acyl carrier protein + Isovaleryl-CoA <-> 3-methylbutanoyl-ACP,isovaleryl-ACP + CoA  (cytosol)
   Genes: WP_004015486.1 or EC174750_RS16775
   MetaNetX MNXR53358

12. hexadecanoyl-ACP[acyl-carrier-protein] transferase (PMTCOATA), EC 2.3.1.180
   CoA + Palmitoyl-ACP (n-C16:0ACP) <-> acyl carrier protein + Palmitoyl-CoA (n-C16:0CoA)  (cytosol)
   Genes: WP_004015486.1 or EC174750_RS16775
   MetaNetX MNXR78083

13. stearyl-ACP[acyl-carrier-protein] transferase (STCOATA), EC 2.3.1.180
   CoA + Octadecanoyl-ACP (n-C18:0ACP) <-> acyl carrier protein + Stearoyl-CoA (n-C18:0CoA)  (cytosol)
   Genes: EC174750_RS16775 or WP_004015486.1
   MetaNetX MNXR53368

14. tetradecanoyl-ACP[acyl-carrier-protein] transferase (TDCOATA), EC 2.3.1.180
   CoA + Myristoyl-ACP (n-C14:0ACP) <-> acyl carrier protein + Tetradecanoyl-CoA (n-C14:0CoA)  (cytosol)
   Genes: EC174750_RS16775 or WP_004015486.1
   MetaNetX MNXR53366

15. myristoyl-1-acylglycerol-3-phosphate O-acyltransferase (ACOAAGPAT140), EC 2.3.1.51
   1-tetradecanoyl-sn-glycerol 3-phosphate + Tetradecanoyl-CoA (n-C14:0CoA) -> CoA + 1,2-ditetradecanoyl-sn-glycerol 3-phosphate  (cytosol)
   Genes: EC174750_RS06985 or WP_000965722.1
   MetaNetX MNXR94333

16. CDP-diacylglycerol synthetase (n-C14:0) (DASYN140), EC 2.7.7.41
   CTP + H+ + 1,2-ditetradecanoyl-sn-glycerol 3-phosphate -> CDP-1,2-ditetradecanoylglycerol + Diphosphate  (cytosol)
   Genes: EC174750_RS15470 or EC174750_RS21020 or WP_000922446.1
   MetaNetX MNXR82152

17. CDP-Diacylglycerol pyrophostatase (n-C14:0) (CDAPPA140), EC 3.6.1.26
   CDP-1,2-ditetradecanoylglycerol + H2O -> CMP + 2 H+ + 1,2-ditetradecanoyl-sn-glycerol 3-phosphate  (cytosol)
   Genes: EC174750_RS02565 or WP_000708998.1
   MetaNetX MNXR81884

18. Phosphatidylglycerol synthase (n-C14:0) (PGSA140), EC 2.7.8.5
   CDP-1,2-ditetradecanoylglycerol + Glycerol 3-phosphate -> CMP + H+ + Phosphatidylglycerophosphate (ditetradecanoyl, n-C14:0)  (cytosol)
   Genes: EC174750_RS15475 or EC174750_RS13110 or WP_001160187.1
   MetaNetX MNXR69693

19. phosphatidylglycerol phosphate phosphatase (n-C14:0) (PGPP140), EC 3.1.3.27
   H2O + Phosphatidylglycerophosphate (ditetradecanoyl, n-C14:0) -> Phosphatidylglycerol (ditetradecanoyl, n-C14:0) + phosphate  (cytosol)
   Genes: (EC174750_RS20035 or WP_000154044.1) or (EC174750_RS15990 or WP_001256540.1)
   MetaNetX MNXR94243

20. myristoyl-cardiolipin synthase (CLPNS140), EC 2.7.8.-
   2 Phosphatidylglycerol (ditetradecanoyl, n-C14:0) <-> cardiolipin (tetratetradecanoyl, n-C14:0) + Glycerol  (cytosol)
   Genes: EC174750_RS0124570 or EC174750_RS18430 or EC174750_RS16135
   MetaNetX MNXR94338

21. palmitoyl-cardiolipin synthase (CLPNS160), EC 2.7.8.-
   2 Phosphatidylglycerol (dihexadecanoyl, n-C16:0) <-> cardiolipin (tetrahexadecanoyl, n-C16:0) + Glycerol  (cytosol)
   Genes: EC174750_RS18430 or EC174750_RS0124570 or EC174750_RS16135
   MetaNetX MNXR80553

22. stearoyl-cardiolipin synthase (CLPNS180), EC 2.7.8.-
   2 Phosphatidylglycerol (dioctadecanoyl, n-C18:0) <-> cardiolipin (tetraoctadecanoyl, n-C18:0) + Glycerol  (cytosol)
   Genes: EC174750_RS0124570 or EC174750_RS18430 or EC174750_RS16135
   MetaNetX MNXR80555

23. anteisopentadecanoyl-cardiolipin synthase (CLPNSAI15), EC 2.7.8.-
   2 Phosphatidylglycerol (12-methyl-tetradecanoyl, anteiso-C15) <-> cardiolipin (12-methyl-tetradecanoyl, anteiso-C15) + Glycerol  (cytosol)
   Genes: EC174750_RS0124570 or EC174750_RS18430 or EC174750_RS16135
   MetaNetX MNXR80560

24. anteisoheptadecanoyl-cardiolipin synthase (CLPNSAI17), EC 2.7.8.-
   2 Phosphatidylglycerol (14-methyl-hexadecanoyl, anteiso-C17) <-> cardiolipin (14-methyl-hexadecanoyl, anteiso-C17) + Glycerol  (cytosol)
   Genes: EC174750_RS16135 or EC174750_RS18430 or EC174750_RS0124570
   MetaNetX MNXR80557

25. isotetradecanoyl-cardiolipin synthase (CLPNSI14), EC 2.7.8.-
   2 Phosphatidylglycerol (12-methyltridecanoyl, iso-C14) <-> cardiolipin (12-methyl-tridecanoyl, iso-C14) + Glycerol  (cytosol)
   Genes: EC174750_RS16135 or EC174750_RS0124570 or EC174750_RS18430
   MetaNetX MNXR80558

26. isopentadecanoyl-cardiolipin synthase (CLPNSI15), EC 2.7.8.-
   2 Phosphatidylglycerol (13-methyltetradecanoyl, iso-C15) <-> cardiolipin (13-methyl-tetradecanoyl, iso-C15) + Glycerol  (cytosol)
   Genes: EC174750_RS16135 or EC174750_RS0124570 or EC174750_RS18430
   MetaNetX MNXR80559

27. isohexadecanoyl-cardiolipin synthase (CLPNSI16), EC 2.7.8.-
   2 Phosphatidylglycerol (14-methylpentadecanoyl, iso-C16) <-> cardiolipin (14-methyl-pentadecanoyl, iso-C16) + Glycerol  (cytosol)
   Genes: EC174750_RS0124570 or EC174750_RS18430 or EC174750_RS16135
   MetaNetX MNXR80561

28. isoheptadecanoyl-cardiolipin synthase (CLPNSI17), EC 2.7.8.-
   2 Phosphatidylglycerol (15-methyl-hexadecanoyl, iso-C17) <-> cardiolipin (15-methyl-hexadecanoyl, iso-C17) + Glycerol  (cytosol)
   Genes: EC174750_RS18430 or EC174750_RS0124570 or EC174750_RS16135
   MetaNetX MNXR80556

29. Glycerol dehydrogenase (GLYCDx), EC 1.1.1.6
   Glycerol + NAD+ -> glycerone + H+ + NADH  (cytosol)
   Genes: (EC174750_RS19210 or EC174750_RS02405 or WP_004019502.1) or (WP_004019502.1 or EC174750_RS02405 or EC174750_RS19210)
   MetaNetX MNXR69172

30. Glycerol Kinase (GLYK), EC 2.7.1.30
   ATP + Glycerol -> ADP + Glycerol 3-phosphate + H+  (cytosol)
   Genes: WP_004019375.1 or EC174750_RS02525
   Rhea 21647; KEGG R00847; MetaNetX MNXR100348

31. glycerol-3-phosphate acyltransferase (C12:0) (G3PAT120), EC 2.3.1.15
   Dodecanoyl-ACP (n-C12:0ACP) + Glycerol 3-phosphate -> 1-acyl-sn-glycerol 3-phosphate(2-) + acyl carrier protein  (cytosol)
   Genes: (WP_001272796.1 or EC174750_RS01980) or (EC174750_RS06795 and EC174750_RS16785)
   MetaNetX MNXR55513

32. 1-tetradecanoyl-sn-glycerol 3-phosphate O-acyltransferase (n-C12:0) (AGPAT120), EC 2.3.1.51
   1-acyl-sn-glycerol 3-phosphate(2-) + Dodecanoyl-ACP (n-C12:0ACP) -> acyl carrier protein + 1,2-didodecanoyl-sn-glycerol 3-phosphate  (cytosol)
   Genes: WP_000965722.1 or EC174750_RS06985
   MetaNetX MNXR68311

33. CDP-diacylglycerol synthetase (n-C12:0) (DASYN120), EC 2.7.7.41
   CTP + H+ + 1,2-didodecanoyl-sn-glycerol 3-phosphate -> CDP-1,2-didodecanoylglycerol + Diphosphate  (cytosol)
   Genes: WP_000922446.1 or EC174750_RS21020 or EC174750_RS15470
   MetaNetX MNXR68647

34. CDP-Diacylglycerol pyrophostatase (n-C12:0) (CDAPPA120), EC 3.6.1.26
   CDP-1,2-didodecanoylglycerol + H2O -> CMP + 2 H+ + 1,2-didodecanoyl-sn-glycerol 3-phosphate  (cytosol)
   Genes: EC174750_RS02565 or WP_000708998.1
   MetaNetX MNXR68488

35. Phosphatidylglycerol synthase (n-C12:0) (PGSA120), EC 2.7.8.5
   CDP-1,2-didodecanoylglycerol + Glycerol 3-phosphate -> CMP + H+ + Phosphatidylglycerophosphate (didodecanoyl, n-C12:0)  (cytosol)
   Genes: WP_001160187.1 or EC174750_RS15475 or EC174750_RS13110
   MetaNetX MNXR69692

36. phosphatidylglycerol phosphate phosphatase (n-C14:0) (PGPP120), EC 3.1.3.27
   H2O + Phosphatidylglycerophosphate (didodecanoyl, n-C12:0) -> Phosphatidylglycerol (didodecanoyl, n-C12:0) + phosphate  (cytosol)
   Genes: (EC174750_RS20035 or WP_000154044.1) or (WP_001256540.1 or EC174750_RS15990)
   MetaNetX MNXR69680

37. Phosphatidylserine syntase (n-C12:0) (PSSA120), EC 2.7.8.8
   CDP-1,2-didodecanoylglycerol + L-serine -> CMP + H+ + phosphatidylserine (didodecanoyl, n-C12:0)  (cytosol)
   Genes: EC174750_RS09360
   MetaNetX MNXR69812

38. Phosphatidylserine decarboxylase (n-C12:0) (PSD120), EC 4.1.1.65
   H+ + phosphatidylserine (didodecanoyl, n-C12:0) -> CO2 + phosphatidylethanolamine (didodecanoyl, n-C12:0)  (cytosol)
   Genes: EC174750_RS01355
   MetaNetX MNXR84034

39. Lysophospholipase L1 (2-acylglycerophosphotidate, n-C12:0) (LPLIPAL1A120), EC 3.1.1.5
   1-acyl-sn-glycerol 3-phosphate(2-) + H2O -> laurate + Glycerol 3-phosphate + H+  (cytosol)
   Genes: WP_000487654.1 or EC174750_RS02970
   MetaNetX MNXR3269

40. glycerol-3-phosphate acyltransferase (C14:0) (G3PAT140), EC 2.3.1.15
   Glycerol 3-phosphate + Myristoyl-ACP (n-C14:0ACP) -> 1-tetradecanoyl-sn-glycerol 3-phosphate + acyl carrier protein  (cytosol)
   Genes: (WP_001272796.1 or EC174750_RS01980) or (EC174750_RS16785 and EC174750_RS06795)
   MetaNetX MNXR69065

41. 1-tetradecanoyl-sn-glycerol 3-phosphate O-acyltransferase (n-C14:0) (AGPAT140), EC 2.3.1.51
   1-tetradecanoyl-sn-glycerol 3-phosphate + Myristoyl-ACP (n-C14:0ACP) -> acyl carrier protein + 1,2-ditetradecanoyl-sn-glycerol 3-phosphate  (cytosol)
   Genes: WP_000965722.1 or EC174750_RS06985
   MetaNetX MNXR81582

42. Lysophospholipase L1 (2-acylglycerophosphotidate, n-C14:0) (LPLIPAL1A140), EC 3.1.1.5
   1-tetradecanoyl-sn-glycerol 3-phosphate + H2O -> Glycerol 3-phosphate + H+ + tetradecanoate (n-C14:0)  (cytosol)
   Genes: WP_000487654.1 or EC174750_RS02970
   MetaNetX MNXR3270

43. glycerol-3-phosphate acyltransferase (C14:1) (G3PAT141), EC 2.3.1.15
   Glycerol 3-phosphate + cis-tetradec-7-enoyl-[acyl-carrier protein] (n-C14:1) -> 1-tetradec-7-enoyl-sn-glycerol 3-phosphate + acyl carrier protein  (cytosol)
   Genes: (WP_001272796.1 or EC174750_RS01980) or (EC174750_RS16785 and EC174750_RS06795)
   MetaNetX MNXR69066

44. 1-tetradec-7-enoyl-sn-glycerol 3-phosphate O-acyltransferase (n-C14:1) (AGPAT141), EC 2.3.1.51
   1-tetradec-7-enoyl-sn-glycerol 3-phosphate + cis-tetradec-7-enoyl-[acyl-carrier protein] (n-C14:1) -> acyl carrier protein + 1,2-ditetradec-7-enoyl-sn-glycerol 3-phosphate  (cytosol)
   Genes: WP_000965722.1 or EC174750_RS06985
   MetaNetX MNXR68313

45. CDP-diacylglycerol synthetase (n-C14:1) (DASYN141), EC 2.7.7.41
   CTP + H+ + 1,2-ditetradec-7-enoyl-sn-glycerol 3-phosphate -> CDP-1,2-ditetradec-7-enoylglycerol + Diphosphate  (cytosol)
   Genes: EC174750_RS21020 or WP_000922446.1 or EC174750_RS15470
   MetaNetX MNXR68649

46. CDP-Diacylglycerol pyrophostatase (n-C14:1) (CDAPPA141), EC 3.6.1.26
   CDP-1,2-ditetradec-7-enoylglycerol + H2O -> CMP + 2 H+ + 1,2-ditetradec-7-enoyl-sn-glycerol 3-phosphate  (cytosol)
   Genes: WP_000708998.1 or EC174750_RS02565
   MetaNetX MNXR68490

47. Phosphatidylglycerol synthase (n-C14:1) (PGSA141), EC 2.7.8.5
   CDP-1,2-ditetradec-7-enoylglycerol + Glycerol 3-phosphate -> CMP + H+ + Phosphatidylglycerophosphate (ditetradec-7-enoyl, n-C14:1)  (cytosol)
   Genes: EC174750_RS13110 or EC174750_RS15475 or WP_001160187.1
   MetaNetX MNXR69694

48. phosphatidylglycerol phosphate phosphatase (n-C14:1) (PGPP141), EC 3.1.3.27
   H2O + Phosphatidylglycerophosphate (ditetradec-7-enoyl, n-C14:1) -> Phosphatidylglycerol (ditetradec-7-enoyl, n-C14:1) + phosphate  (cytosol)
   Genes: (EC174750_RS20035 or WP_000154044.1) or (EC174750_RS15990 or WP_001256540.1)
   MetaNetX MNXR94244

49. Phosphatidylserine syntase (n-C14:1) (PSSA141), EC 2.7.8.8
   CDP-1,2-ditetradec-7-enoylglycerol + L-serine -> CMP + H+ + phosphatidylserine (ditetradec-7-enoyl, n-C14:1)  (cytosol)
   Genes: EC174750_RS09360
   MetaNetX MNXR69814

50. Phosphatidylserine decarboxylase (n-C14:1) (PSD141), EC 4.1.1.65
   H+ + phosphatidylserine (ditetradec-7-enoyl, n-C14:1) -> CO2 + phosphatidylethanolamine (ditetradec-7-enoyl, n-C14:1)  (cytosol)
   Genes: EC174750_RS01355
   MetaNetX MNXR94266

51. Lysophospholipase L1 (2-acylglycerophosphotidate, n-C14:1) (LPLIPAL1A141), EC 3.1.1.5
   1-tetradec-7-enoyl-sn-glycerol 3-phosphate + H2O -> Glycerol 3-phosphate + H+ + tetradecenoate (n-C14:1)  (cytosol)
   Genes: EC174750_RS02970 or WP_000487654.1
   MetaNetX MNXR69333

52. glycerol-3-phosphate acyltransferase (C16:0) (G3PAT160), EC 2.3.1.15
   Glycerol 3-phosphate + Palmitoyl-ACP (n-C16:0ACP) -> 1-hexadecanoyl-sn-glycerol 3-phosphate + acyl carrier protein  (cytosol)
   Genes: (WP_001272796.1 or EC174750_RS01980) or (EC174750_RS06795 and EC174750_RS16785)
   MetaNetX MNXR69067

53. palmitoyl-1-acylglycerol-3-phosphate O-acyltransferase (ACOAAGPAT160), EC 2.3.1.51
   1-hexadecanoyl-sn-glycerol 3-phosphate + Palmitoyl-CoA (n-C16:0CoA) -> CoA + 1,2-dihexadecanoyl-sn-glycerol 3-phosphate  (cytosol)
   Genes: WP_000965722.1 or EC174750_RS06985
   MetaNetX MNXR94332

54. CDP-diacylglycerol synthetase (n-C16:0) (DASYN160), EC 2.7.7.41
   CTP + H+ + 1,2-dihexadecanoyl-sn-glycerol 3-phosphate -> CDP-1,2-dihexadecanoylglycerol + Diphosphate  (cytosol)
   Genes: EC174750_RS15470 or EC174750_RS21020 or WP_000922446.1
   MetaNetX MNXR82153

55. CDP-Diacylglycerol pyrophostatase (n-C16:0) (CDAPPA160), EC 3.6.1.26
   CDP-1,2-dihexadecanoylglycerol + H2O -> CMP + 2 H+ + 1,2-dihexadecanoyl-sn-glycerol 3-phosphate  (cytosol)
   Genes: EC174750_RS02565 or WP_000708998.1
   MetaNetX MNXR81885

56. Phosphatidylglycerol synthase (n-C16:0) (PGSA160), EC 2.7.8.5
   CDP-1,2-dihexadecanoylglycerol + Glycerol 3-phosphate -> CMP + H+ + Phosphatidylglycerophosphate (dihexadecanoyl, n-C16:0)  (cytosol)
   Genes: EC174750_RS15475 or EC174750_RS13110 or WP_001160187.1
   MetaNetX MNXR69695

57. phosphatidylglycerol phosphate phosphatase (n-C16:0) (PGPP160), EC 3.1.3.27
   H2O + Phosphatidylglycerophosphate (dihexadecanoyl, n-C16:0) -> Phosphatidylglycerol (dihexadecanoyl, n-C16:0) + phosphate  (cytosol)
   Genes: (WP_000154044.1 or EC174750_RS20035) or (EC174750_RS15990 or WP_001256540.1)
   MetaNetX MNXR69683

58. Phosphatidylserine syntase (n-C16:0) (PSSA160), EC 2.7.8.8
   CDP-1,2-dihexadecanoylglycerol + L-serine -> CMP + H+ + phosphatidylserine (dihexadecanoyl, n-C16:0)  (cytosol)
   Genes: EC174750_RS09360
   MetaNetX MNXR69815

59. Phosphatidylserine decarboxylase (n-C16:0) (PSD160), EC 4.1.1.65
   H+ + phosphatidylserine (dihexadecanoyl, n-C16:0) -> CO2 + phosphatidylethanolamine (dihexadecanoyl, n-C16:0)  (cytosol)
   Genes: EC174750_RS01355
   MetaNetX MNXR69804

60. 1-hexadecanoyl-sn-glycerol 3-phosphate O-acyltransferase (n-C16:0) (AGPAT160), EC 2.3.1.51
   1-hexadecanoyl-sn-glycerol 3-phosphate + Palmitoyl-ACP (n-C16:0ACP) -> acyl carrier protein + 1,2-dihexadecanoyl-sn-glycerol 3-phosphate  (cytosol)
   Genes: WP_000965722.1 or EC174750_RS06985
   MetaNetX MNXR81583

61. Lysophospholipase L1 (2-acylglycerophosphotidate, n-C16:0) (LPLIPAL1A160), EC 3.1.1.5
   1-hexadecanoyl-sn-glycerol 3-phosphate + H2O -> Glycerol 3-phosphate + H+ + Hexadecanoate (n-C16:0)  (cytosol)
   Genes: EC174750_RS02970 or WP_000487654.1
   MetaNetX MNXR69334

62. glycerol-3-phosphate acyltransferase (C16:1) (G3PAT161), EC 2.3.1.15
   Glycerol 3-phosphate + cis-hexadec-9-enoyl-[acyl-carrier protein] (n-C16:1) -> 1-hexadec-9-enoyl-sn-glycerol 3-phosphate + acyl carrier protein  (cytosol)
   Genes: (WP_001272796.1 or EC174750_RS01980) or (EC174750_RS06795 and EC174750_RS16785)
   MetaNetX MNXR82925

63. 1-hexadec-7-enoyl-sn-glycerol 3-phosphate O-acyltransferase (n-C16:1) (AGPAT161), EC 2.3.1.51
   1-hexadec-9-enoyl-sn-glycerol 3-phosphate + cis-hexadec-9-enoyl-[acyl-carrier protein] (n-C16:1) -> acyl carrier protein + 1,2-dihexadec-9-enoyl-sn-glycerol 3-phosphate  (cytosol)
   Genes: WP_000965722.1 or EC174750_RS06985
   MetaNetX MNXR81585

64. CDP-diacylglycerol synthetase (n-C16:1) (DASYN161), EC 2.7.7.41
   CTP + H+ + 1,2-dihexadec-9-enoyl-sn-glycerol 3-phosphate -> CDP-1,2-dihexadec-9-enoylglycerol + Diphosphate  (cytosol)
   Genes: EC174750_RS15470 or WP_000922446.1 or EC174750_RS21020
   MetaNetX MNXR68652

65. CDP-Diacylglycerol pyrophostatase (n-C16:1) (CDAPPA161), EC 3.6.1.26
   CDP-1,2-dihexadec-9-enoylglycerol + H2O -> CMP + 2 H+ + 1,2-dihexadec-9-enoyl-sn-glycerol 3-phosphate  (cytosol)
   Genes: EC174750_RS02565 or WP_000708998.1
   MetaNetX MNXR68493

66. Phosphatidylglycerol synthase (n-C16:1) (PGSA161), EC 2.7.8.5
   CDP-1,2-dihexadec-9-enoylglycerol + Glycerol 3-phosphate -> CMP + H+ + Phosphatidylglycerophosphate (dihexadec-9-enoyl, n-C16:1)  (cytosol)
   Genes: EC174750_RS13110 or EC174750_RS15475 or WP_001160187.1
   MetaNetX MNXR69697

67. phosphatidylglycerol phosphate phosphatase (n-C16:1) (PGPP161), EC 3.1.3.27
   H2O + Phosphatidylglycerophosphate (dihexadec-9-enoyl, n-C16:1) -> Phosphatidylglycerol (dihexadec-9-enoyl, n-C16:1) + phosphate  (cytosol)
   Genes: (WP_000154044.1 or EC174750_RS20035) or (WP_001256540.1 or EC174750_RS15990)
   MetaNetX MNXR69685

68. Phosphatidylserine syntase (n-C16:1) (PSSA161), EC 2.7.8.8
   CDP-1,2-dihexadec-9-enoylglycerol + L-serine -> CMP + H+ + phosphatidylserine (dihexadec-9-enoyl, n-C16:1)  (cytosol)
   Genes: EC174750_RS09360
   MetaNetX MNXR69816

69. Phosphatidylserine decarboxylase (n-C16:1) (PSD161), EC 4.1.1.65
   H+ + phosphatidylserine (dihexadec-9-enoyl, n-C16:1) -> CO2 + phosphatidylethanolamine (dihexadec-9enoyl, n-C16:1)  (cytosol)
   Genes: EC174750_RS01355
   MetaNetX MNXR84036

70. Lysophospholipase L1 (2-acylglycerophosphotidate, n-C16:1) (LPLIPAL1A161), EC 3.1.1.5
   1-hexadec-9-enoyl-sn-glycerol 3-phosphate + H2O -> Glycerol 3-phosphate + H+ + Hexadecenoate (n-C16:1)  (cytosol)
   Genes: WP_000487654.1 or EC174750_RS02970
   MetaNetX MNXR80380

71. glycerol-3-phosphate acyltransferase (C18:0) (G3PAT180), EC 2.3.1.15
   Glycerol 3-phosphate + Octadecanoyl-ACP (n-C18:0ACP) -> 1-octadecanoyl-sn-glycerol 3-phosphate + acyl carrier protein  (cytosol)
   Genes: (EC174750_RS01980 or WP_001272796.1) or (EC174750_RS16785 and EC174750_RS06795)
   MetaNetX MNXR82926

72. stearoyl-1-acylglycerol-3-phosphate O-acyltransferase (ACOAAGPAT180), EC 2.3.1.51
   1-octadecanoyl-sn-glycerol 3-phosphate + Stearoyl-CoA (n-C18:0CoA) -> CoA + 1,2-dioctadecanoyl-sn-glycerol 3-phosphate  (cytosol)
   Genes: EC174750_RS06985 or WP_000965722.1
   MetaNetX MNXR94334

73. CDP-diacylglycerol synthetase (n-C18:0) (DASYN180), EC 2.7.7.41
   CTP + H+ + 1,2-dioctadecanoyl-sn-glycerol 3-phosphate -> CDP-1,2-dioctadecanoylglycerol + Diphosphate  (cytosol)
   Genes: EC174750_RS15470 or EC174750_RS21020 or WP_000922446.1
   MetaNetX MNXR82154

74. CDP-Diacylglycerol pyrophostatase (n-C18:0) (CDAPPA180), EC 3.6.1.26
   CDP-1,2-dioctadecanoylglycerol + H2O -> CMP + 2 H+ + 1,2-dioctadecanoyl-sn-glycerol 3-phosphate  (cytosol)
   Genes: WP_000708998.1 or EC174750_RS02565
   MetaNetX MNXR81886

75. Phosphatidylglycerol synthase (n-C18:0) (PGSA180), EC 2.7.8.5
   CDP-1,2-dioctadecanoylglycerol + Glycerol 3-phosphate -> CMP + H+ + Phosphatidylglycerophosphate (dioctadecanoyl, n-C18:0)  (cytosol)
   Genes: EC174750_RS13110 or EC174750_RS15475 or WP_001160187.1
   MetaNetX MNXR69698

76. phosphatidylglycerol phosphate phosphatase (n-C18:0) (PGPP180), EC 3.1.3.27
   H2O + Phosphatidylglycerophosphate (dioctadecanoyl, n-C18:0) -> Phosphatidylglycerol (dioctadecanoyl, n-C18:0) + phosphate  (cytosol)
   Genes: (EC174750_RS20035 or WP_000154044.1) or (WP_001256540.1 or EC174750_RS15990)
   MetaNetX MNXR69686

77. Phosphatidylserine syntase (n-C18:0) (PSSA180), EC 2.7.8.8
   CDP-1,2-dioctadecanoylglycerol + L-serine -> CMP + H+ + phosphatidylserine (dioctadecanoyl, n-C18:0)  (cytosol)
   Genes: EC174750_RS09360
   MetaNetX MNXR69817

78. Phosphatidylserine decarboxylase (n-C18:0) (PSD180), EC 4.1.1.65
   H+ + phosphatidylserine (dioctadecanoyl, n-C18:0) -> CO2 + phosphatidylethanolamine (dioctadecanoyl, n-C18:0)  (cytosol)
   Genes: EC174750_RS01355
   MetaNetX MNXR69806

79. 1-octadecanoyl-sn-glycerol 3-phosphate O-acyltransferase (n-C18:0) (AGPAT180), EC 2.3.1.51
   1-octadecanoyl-sn-glycerol 3-phosphate + Octadecanoyl-ACP (n-C18:0ACP) -> acyl carrier protein + 1,2-dioctadecanoyl-sn-glycerol 3-phosphate  (cytosol)
   Genes: EC174750_RS06985 or WP_000965722.1
   MetaNetX MNXR81586

80. Lysophospholipase L1 (2-acylglycerophosphotidate, n-C18:0) (LPLIPAL1A180), EC 3.1.1.5
   1-octadecanoyl-sn-glycerol 3-phosphate + H2O -> Glycerol 3-phosphate + H+ + octadecanoate (n-C18:0)  (cytosol)
   Genes: EC174750_RS02970 or WP_000487654.1
   MetaNetX MNXR69336

81. glycerol-3-phosphate acyltransferase (C18:1) (G3PAT181), EC 2.3.1.15
   Glycerol 3-phosphate + cis-octadec-11-enoyl-[acyl-carrier protein] (n-C18:1) -> 1-octadec-11-enoyl-sn-glycerol 3-phosphate + acyl carrier protein  (cytosol)
   Genes: (EC174750_RS01980 or WP_001272796.1) or (EC174750_RS06795 and EC174750_RS16785)
   MetaNetX MNXR82928

82. 1-octadec-7-enoyl-sn-glycerol 3-phosphate O-acyltransferase (n-C18:1) (AGPAT181), EC 2.3.1.51
   1-octadec-11-enoyl-sn-glycerol 3-phosphate + cis-octadec-11-enoyl-[acyl-carrier protein] (n-C18:1) -> acyl carrier protein + 1,2-dioctadec-11-enoyl-sn-glycerol 3-phosphate  (cytosol)
   Genes: EC174750_RS06985 or WP_000965722.1
   MetaNetX MNXR81588

83. CDP-diacylglycerol synthetase (n-C18:1) (DASYN181), EC 2.7.7.41
   CTP + H+ + 1,2-dioctadec-11-enoyl-sn-glycerol 3-phosphate -> CDP-1,2-dioctadec-11-enoylglycerol + Diphosphate  (cytosol)
   Genes: EC174750_RS15470 or WP_000922446.1 or EC174750_RS21020
   MetaNetX MNXR68654

84. CDP-Diacylglycerol pyrophostatase (n-C18:1) (CDAPPA181), EC 3.6.1.26
   CDP-1,2-dioctadec-11-enoylglycerol + H2O -> CMP + 2 H+ + 1,2-dioctadec-11-enoyl-sn-glycerol 3-phosphate  (cytosol)
   Genes: EC174750_RS02565 or WP_000708998.1
   MetaNetX MNXR68495

85. Phosphatidylglycerol synthase (n-C18:1) (PGSA181), EC 2.7.8.5
   CDP-1,2-dioctadec-11-enoylglycerol + Glycerol 3-phosphate -> CMP + H+ + Phosphatidylglycerophosphate (dioctadec-11-enoyl, n-C18:1)  (cytosol)
   Genes: WP_001160187.1 or EC174750_RS13110 or EC174750_RS15475
   MetaNetX MNXR69699

86. phosphatidylglycerol phosphate phosphatase (n-C18:1) (PGPP181), EC 3.1.3.27
   H2O + Phosphatidylglycerophosphate (dioctadec-11-enoyl, n-C18:1) -> Phosphatidylglycerol (dioctadec-11-enoyl, n-C18:1) + phosphate  (cytosol)
   Genes: (WP_000154044.1 or EC174750_RS20035) or (EC174750_RS15990 or WP_001256540.1)
   MetaNetX MNXR69687

87. Phosphatidylserine syntase (n-C18:1) (PSSA181), EC 2.7.8.8
   CDP-1,2-dioctadec-11-enoylglycerol + L-serine -> CMP + H+ + phosphatidylserine (dioctadec-11-enoyl, n-C18:1)  (cytosol)
   Genes: EC174750_RS09360
   MetaNetX MNXR69818

88. Phosphatidylserine decarboxylase (n-C18:1) (PSD181), EC 4.1.1.65
   H+ + phosphatidylserine (dioctadec-11-enoyl, n-C18:1) -> CO2 + phosphatidylethanolamine (dioctadec-11-enoyl, n-C18:1)  (cytosol)
   Genes: EC174750_RS01355
   MetaNetX MNXR69807

89. Lysophospholipase L1 (2-acylglycerophosphotidate, n-C18:1) (LPLIPAL1A181), EC 3.1.1.5
   1-octadec-11-enoyl-sn-glycerol 3-phosphate + H2O -> Glycerol 3-phosphate + H+ + octadecenoate (n-C18:1)  (cytosol)
   Genes: WP_000487654.1 or EC174750_RS02970
   MetaNetX MNXR69337

90. anteisopentadecanoyl-glycerol-3-phosphate O-acyltransferase (G3PATAI15), EC 2.3.1.15
   fa4coa,Anteiso-C15:0 CoA Anteisopentadecanoyl-CoA + Glycerol 3-phosphate + H+ -> 1-anteisopentadecanoyl-sn-glycerol 3-phosphate (12-methyl-tetradecanoyl, anteiso-C15) + CoA  (cytosol)
   Genes: (EC174750_RS01980 or WP_001272796.1) or (EC174750_RS06795 and EC174750_RS16785)
   MetaNetX MNXR28666

91. anteisopentadecanoyl-1-acylglycerol-3-phosphate O-acyltransferase (ACOAAGPATAI15), EC 2.3.1.51
   1-anteisopentadecanoyl-sn-glycerol 3-phosphate (12-methyl-tetradecanoyl, anteiso-C15) + fa4coa,Anteiso-C15:0 CoA Anteisopentadecanoyl-CoA -> CoA + H+ + 1,2-dianteisopentadecanoyl-sn-glycerol 3-phosphate (12-methyl-tetradecanoyl, anteiso-C15)  (cytosol)
   Genes: WP_000965722.1 or EC174750_RS06985
   MetaNetX MNXR28675

92. anteisopentadecanoyl-phosphatidate cytidylyltransferase (DASYNAI15), EC 2.7.7.41
   CTP + H+ + 1,2-dianteisopentadecanoyl-sn-glycerol 3-phosphate (12-methyl-tetradecanoyl, anteiso-C15) -> CDP-1,2-dianteisopentadecanoylglycerol (12-methyl-tetradecanoyl, anteiso-C15) + Diphosphate  (cytosol)
   Genes: EC174750_RS21020 or WP_000922446.1 or EC174750_RS15470
   MetaNetX MNXR80505

93. anteisopentadecanoyl-CDPdiacylglycerolsn-glycerol-3-phosphate 3-phosphatidyltransferase (PGSAAI15), EC 2.7.8.5
   CDP-1,2-dianteisopentadecanoylglycerol (12-methyl-tetradecanoyl, anteiso-C15) + Glycerol 3-phosphate -> CMP + H+ + Phosphatidylglycerophosphate (12-methyl-tetradecanoyl, anteiso-C15)  (cytosol)
   Genes: EC174750_RS15475 or EC174750_RS13110 or WP_001160187.1
   MetaNetX MNXR28720

94. anteisopentadecanoyl-Phosphatidylglycerophosphate phosphohydrolase (PGPPAI15), EC 3.1.3.27
   H2O + Phosphatidylglycerophosphate (12-methyl-tetradecanoyl, anteiso-C15) -> Phosphatidylglycerol (12-methyl-tetradecanoyl, anteiso-C15) + phosphate  (cytosol)
   Genes: (WP_000154044.1 or EC174750_RS20035) or (EC174750_RS15990 or WP_001256540.1)
   MetaNetX MNXR28726

95. anteisopentadecanoyl-CDPdiacylglycerol-serine O-phosphatidyltransferase (PSSAAI15), EC 2.7.8.8
   CDP-1,2-dianteisopentadecanoylglycerol (12-methyl-tetradecanoyl, anteiso-C15) + L-serine -> CMP + H+ + Phosphatidylserine (12-methyl-tetradecanoyl, anteiso-C15)  (cytosol)
   Genes: EC174750_RS09360
   MetaNetX MNXR28687

96. anteisopentadecanoyl-phosphatidylserine decarboxylase (PSDAI15), EC 4.1.1.65
   H+ + Phosphatidylserine (12-methyl-tetradecanoyl, anteiso-C15) -> CO2 + Phosphatidylethanolamine (12-methyl-tetradecanoyl, anteiso-C15)  (cytosol)
   Genes: EC174750_RS01355
   MetaNetX MNXR28693

97. anteisoheptadecanoyl-glycerol-3-phosphate O-acyltransferase (G3PATAI17), EC 2.3.1.15
   fa12coa,Anteiso-C17:0 CoA Anteisoheptadecanoyl-CoA + Glycerol 3-phosphate -> 1-anteisoheptadecanoyl-sn-glycerol 3-phosphate (14-methyl-hexadecanoyl, anteiso-C17) + CoA  (cytosol)
   Genes: (EC174750_RS01980 or WP_001272796.1) or (EC174750_RS16785 and EC174750_RS06795)
   MetaNetX MNXR28663

98. anteisoheptadecanoyl-1-acylglycerol-3-phosphate O-acyltransferase (ACOAAGPATAI17), EC 2.3.1.51
   1-anteisoheptadecanoyl-sn-glycerol 3-phosphate (14-methyl-hexadecanoyl, anteiso-C17) + fa12coa,Anteiso-C17:0 CoA Anteisoheptadecanoyl-CoA -> CoA + 1,2-dianteisoheptadecanoyl-sn-glycerol 3-phosphate (14-methyl-hexadecanoyl, anteiso-C17)  (cytosol)
   Genes: WP_000965722.1 or EC174750_RS06985
   MetaNetX MNXR28671

99. anteisoheptadecanoyl-phosphatidate cytidylyltransferase (DASYNAI17), EC 2.7.7.41
   CTP + H+ + 1,2-dianteisoheptadecanoyl-sn-glycerol 3-phosphate (14-methyl-hexadecanoyl, anteiso-C17) -> CDP-1,2-dianteisoheptadecanoylglycerol (14-methyl-hexadecanoyl, anteiso-C17) + Diphosphate  (cytosol)
   Genes: WP_000922446.1 or EC174750_RS21020 or EC174750_RS15470
   MetaNetX MNXR80502

100. anteisoheptadecanoyl-CDPdiacylglycerolsn-glycerol-3-phosphate 3-phosphatidyltransferase (PGSAAI17), EC 2.7.8.5
   CDP-1,2-dianteisoheptadecanoylglycerol (14-methyl-hexadecanoyl, anteiso-C17) + Glycerol 3-phosphate -> CMP + H+ + Phosphatidylglycerophosphate (14-methyl-hexadecanoyl, anteiso-C17)  (cytosol)
   Genes: EC174750_RS13110 or EC174750_RS15475 or WP_001160187.1
   MetaNetX MNXR28717

101. anteisoheptadecanoyl-Phosphatidylglycerophosphate phosphohydrolase (PGPPAI17), EC 3.1.3.27
   H2O + Phosphatidylglycerophosphate (14-methyl-hexadecanoyl, anteiso-C17) -> Phosphatidylglycerol (14-methyl-hexadecanoyl, anteiso-C17) + phosphate  (cytosol)
   Genes: (WP_000154044.1 or EC174750_RS20035) or (WP_001256540.1 or EC174750_RS15990)
   MetaNetX MNXR28723

102. anteisoheptadecanoyl-CDPdiacylglycerol-serine O-phosphatidyltransferase (PSSAAI17), EC 2.7.8.8
   CDP-1,2-dianteisoheptadecanoylglycerol (14-methyl-hexadecanoyl, anteiso-C17) + L-serine -> CMP + H+ + Phosphatidylserine (14-methyl-hexadecanoyl, anteiso-C17)  (cytosol)
   Genes: EC174750_RS09360
   MetaNetX MNXR28684

103. anteisoheptadecanoyl-phosphatidylserine decarboxylase (PSDAI17), EC 4.1.1.65
   H+ + Phosphatidylserine (14-methyl-hexadecanoyl, anteiso-C17) -> CO2 + Phosphatidylethanolamine (14-methyl-hexadecanoyl, anteiso-C17)  (cytosol)
   Genes: EC174750_RS01355
   MetaNetX MNXR28690